One subsystem of GCA_023347275.1 (dienerlab/2026_strain_course), a genome-scale metabolic model of an organism or community that the file does not name: 4 reactions and 4 genes.

reaction | equation | compartment | EC | gene rule | PMID
L-Glutamate:ammonia ligase (ADP-forming) | ATP + L-Glutamate + NH3 → Phosphate + H+ + ADP + L-Glutamine | cytosol | 6.3.1.2 | CP094468_1_850 or CP094468_1_851 | -
L-Aspartate ammonia-lyase | L-Aspartate → NH3 + Fumarate | cytosol | 3.5.1.38, 3.5.1.1 | CP094468_1_191 or CP094468_1_704 | -
glutamine synthetase, putative | ATP + NH3 + Undecaprenyl-diphospho-N-acetylmuramoyl-(N-acetylglucosamine)-L-alanyl-D-glutamyl-L-lysyl-D-alanyl-D-alanine → Phosphate + H+ + ADP + Undecaprenyl-diphospho-N-acetylmuramoyl-(N-acetylglucosamine)-L-alanyl-D-glutaminyl-L-lysyl-D-alanyl-D-alanine | cytosol | 6.3.1.2 | CP094468_1_850 or CP094468_1_851 | -
glutamine synthetase, putative | ATP + NH3 + Undecaprenyl-diphospho-N-acetylmuramoyl--N-acetylglucosamine-L-ala-D-glu-meso-2-6-diaminopimeloyl-D-ala-D-ala → Phosphate + H+ + ADP + Undecaprenyl-diphospho-N-acetylmuramoyl-(N-acetylglucosamine)-L-alanyl-D-glutaminyl-meso-2,6-diaminopimeloyl-D-alanyl-D-alanine | cytosol | 6.3.1.2 | CP094468_1_850 or CP094468_1_851 | -

Subsystem: L-aspartate degradation II (aerobic)